Fatty acid metabolism - Bifidobacterium dentium Bd1
KEGG pathway bde01212
Organism: Bifidobacterium dentium Bd1 (Prokaryotes > Bacteria > Actinomycetota > Bifidobacterium)
Genes are placed on KEGG's reference pathway by orthology. The organism may not use every step.
Class: Pathway map

Fatty acid biosynthesis, elongation (module M00083, complete in this genome):
1) Acetyl-[acyl-carrier protein] + Malonyl-[acyl-carrier protein] => Acetoacetyl-[acp]. Acetyl-[acyl-carrier protein] + Malonyl-[acyl-carrier protein] <=> Acetoacetyl-[acp] + CO2 + Acyl-carrier protein (R04355, EC 2.3.1.-). Catalysed by fatty acid synthase, bacteria type: fas (BDP_0362).
2) Acetoacetyl-[acp] => (3R)-3-Hydroxybutanoyl-[acyl-carrier protein]. (3R)-3-Hydroxybutanoyl-[acyl-carrier protein] + NADP+ <=> Acetoacetyl-[acp] + NADPH + H+ (R04533, EC 2.3.1.-). Catalysed by fatty acid synthase, bacteria type: fas.
3) (3R)-3-Hydroxybutanoyl-[acyl-carrier protein] => But-2-enoyl-[acyl-carrier protein]. (3R)-3-Hydroxybutanoyl-[acyl-carrier protein] <=> But-2-enoyl-[acyl-carrier protein] + H2O (R04428, EC 2.3.1.-). Catalysed by fatty acid synthase, bacteria type: fas.
4) But-2-enoyl-[acyl-carrier protein] => Butyryl-[acp]. Butyryl-[acp] + NAD+ <=> But-2-enoyl-[acyl-carrier protein] + NADH + H+ (R04429, EC 2.3.1.-). Catalysed by fatty acid synthase, bacteria type: fas.
5) Butyryl-[acp] + Malonyl-[acyl-carrier protein] => 3-Oxohexanoyl-[acp]. Butyryl-[acp] + Malonyl-[acyl-carrier protein] <=> 3-Oxohexanoyl-[acp] + CO2 + Acyl-carrier protein (R04952, EC 2.3.1.-). Catalysed by fatty acid synthase, bacteria type: fas.
6) 3-Oxohexanoyl-[acp] => (3R)-3-Hydroxyhexanoyl-[acyl-carrier protein]. (3R)-3-Hydroxyhexanoyl-[acyl-carrier protein] + NADP+ <=> 3-Oxohexanoyl-[acp] + NADPH + H+ (R04953, EC 2.3.1.-). Catalysed by fatty acid synthase, bacteria type: fas.
7) (3R)-3-Hydroxyhexanoyl-[acyl-carrier protein] => trans-Hex-2-enoyl-[acp]. (3R)-3-Hydroxyhexanoyl-[acyl-carrier protein] <=> trans-Hex-2-enoyl-[acp] + H2O (R04954, EC 2.3.1.-). Catalysed by fatty acid synthase, bacteria type: fas.
8) trans-Hex-2-enoyl-[acp] => Hexanoyl-[acp]. Hexanoyl-[acp] + NAD+ <=> trans-Hex-2-enoyl-[acp] + NADH + H+ (R04955, EC 2.3.1.-). Catalysed by fatty acid synthase, bacteria type: fas.
9) Hexanoyl-[acp] + Malonyl-[acyl-carrier protein] => 3-Oxooctanoyl-[acp]. Hexanoyl-[acp] + Malonyl-[acyl-carrier protein] <=> 3-Oxooctanoyl-[acp] + CO2 + Acyl-carrier protein (R04957, EC 2.3.1.-). Catalysed by fatty acid synthase, bacteria type: fas.
10) 3-Oxooctanoyl-[acp] => (3R)-3-Hydroxyoctanoyl-[acyl-carrier protein]. (3R)-3-Hydroxyoctanoyl-[acyl-carrier protein] + NADP+ <=> 3-Oxooctanoyl-[acp] + NADPH + H+ (R04536, EC 2.3.1.-). Catalysed by fatty acid synthase, bacteria type: fas.
11) (3R)-3-Hydroxyoctanoyl-[acyl-carrier protein] => trans-Oct-2-enoyl-[acp]. (3R)-3-Hydroxyoctanoyl-[acyl-carrier protein] <=> trans-Oct-2-enoyl-[acp] + H2O (R04537, EC 2.3.1.-). Catalysed by fatty acid synthase, bacteria type: fas.
12) trans-Oct-2-enoyl-[acp] => Octanoyl-[acp]. Octanoyl-[acp] + NAD+ <=> trans-Oct-2-enoyl-[acp] + NADH + H+ (R04958, EC 2.3.1.-). Catalysed by fatty acid synthase, bacteria type: fas.
13) Octanoyl-[acp] + Malonyl-[acyl-carrier protein] => 3-Oxodecanoyl-[acp]. Octanoyl-[acp] + Malonyl-[acyl-carrier protein] <=> 3-Oxodecanoyl-[acp] + CO2 + Acyl-carrier protein (R04960, EC 2.3.1.-). Catalysed by fatty acid synthase, bacteria type: fas.
14) 3-Oxodecanoyl-[acp] => (3R)-3-Hydroxydecanoyl-[acyl-carrier protein]. (3R)-3-Hydroxydecanoyl-[acyl-carrier protein] + NADP+ <=> 3-Oxodecanoyl-[acp] + NADPH (R04534, EC 2.3.1.-). Catalysed by fatty acid synthase, bacteria type: fas.
15) (3R)-3-Hydroxydecanoyl-[acyl-carrier protein] => trans-Dec-2-enoyl-[acp]. (3R)-3-Hydroxydecanoyl-[acyl-carrier protein] <=> trans-Dec-2-enoyl-[acp] + H2O (R04535, EC 2.3.1.-). Catalysed by fatty acid synthase, bacteria type: fas.
16) trans-Dec-2-enoyl-[acp] => Decanoyl-[acp]. Decanoyl-[acp] + NAD+ <=> trans-Dec-2-enoyl-[acp] + NADH + H+ (R04961, EC 2.3.1.-). Catalysed by fatty acid synthase, bacteria type: fas.
17) Decanoyl-[acp] + Malonyl-[acyl-carrier protein] => 3-Oxododecanoyl-[acp]. Decanoyl-[acp] + Malonyl-[acyl-carrier protein] <=> 3-Oxododecanoyl-[acp] + CO2 + Acyl-carrier protein (R04963, EC 2.3.1.-). Catalysed by fatty acid synthase, bacteria type: fas.
18) 3-Oxododecanoyl-[acp] => (3R)-3-Hydroxydodecanoyl-[acyl-carrier protein]. (3R)-3-Hydroxydodecanoyl-[acyl-carrier protein] + NADP+ <=> 3-Oxododecanoyl-[acp] + NADPH + H+ (R04964, EC 2.3.1.-). Catalysed by fatty acid synthase, bacteria type: fas.
19) (3R)-3-Hydroxydodecanoyl-[acyl-carrier protein] => trans-Dodec-2-enoyl-[acp]. (3R)-3-Hydroxydodecanoyl-[acyl-carrier protein] <=> trans-Dodec-2-enoyl-[acp] + H2O (R04965, EC 2.3.1.-). Catalysed by fatty acid synthase, bacteria type: fas.
20) trans-Dodec-2-enoyl-[acp] => Dodecanoyl-[acyl-carrier protein]. Dodecanoyl-[acyl-carrier protein] + NAD+ <=> trans-Dodec-2-enoyl-[acp] + NADH + H+ (R04724, EC 2.3.1.-). Catalysed by fatty acid synthase, bacteria type: fas.
21) Dodecanoyl-[acyl-carrier protein] + Malonyl-[acyl-carrier protein] => 3-Oxotetradecanoyl-[acp]. Dodecanoyl-[acyl-carrier protein] + Malonyl-[acyl-carrier protein] <=> 3-Oxotetradecanoyl-[acp] + CO2 + Acyl-carrier protein (R04726, EC 2.3.1.-). Catalysed by fatty acid synthase, bacteria type: fas.
22) 3-Oxotetradecanoyl-[acp] => (3R)-3-Hydroxytetradecanoyl-[acyl-carrier protein]. (3R)-3-Hydroxytetradecanoyl-[acyl-carrier protein] + NADP+ <=> 3-Oxotetradecanoyl-[acp] + NADPH + H+ (R04566, EC 2.3.1.-). Catalysed by fatty acid synthase, bacteria type: fas.
23) (3R)-3-Hydroxytetradecanoyl-[acyl-carrier protein] => trans-Tetradec-2-enoyl-[acp]. (3R)-3-Hydroxytetradecanoyl-[acyl-carrier protein] <=> trans-Tetradec-2-enoyl-[acp] + H2O (R04568, EC 2.3.1.-). Catalysed by fatty acid synthase, bacteria type: fas.
24) trans-Tetradec-2-enoyl-[acp] => Tetradecanoyl-[acp]. Tetradecanoyl-[acp] + NAD+ <=> trans-Tetradec-2-enoyl-[acp] + NADH + H+ (R04966, EC 2.3.1.-). Catalysed by fatty acid synthase, bacteria type: fas.
25) Tetradecanoyl-[acp] + Malonyl-[acyl-carrier protein] => 3-Oxohexadecanoyl-[acp]. Tetradecanoyl-[acp] + Malonyl-[acyl-carrier protein] <=> 3-Oxohexadecanoyl-[acp] + CO2 + Acyl-carrier protein (R04968, EC 2.3.1.-). Catalysed by fatty acid synthase, bacteria type: fas.
26) 3-Oxohexadecanoyl-[acp] => (3R)-3-Hydroxypalmitoyl-[acyl-carrier protein]. (3R)-3-Hydroxypalmitoyl-[acyl-carrier protein] + NADP+ <=> 3-Oxohexadecanoyl-[acp] + NADPH + H+ (R04543, EC 2.3.1.-). Catalysed by fatty acid synthase, bacteria type: fas.
27) (3R)-3-Hydroxypalmitoyl-[acyl-carrier protein] => trans-Hexadec-2-enoyl-[acp]. (3R)-3-Hydroxypalmitoyl-[acyl-carrier protein] <=> trans-Hexadec-2-enoyl-[acp] + H2O (R04544, EC 2.3.1.-). Catalysed by fatty acid synthase, bacteria type: fas.
28) trans-Hexadec-2-enoyl-[acp] => Hexadecanoyl-[acp]. Hexadecanoyl-[acp] + NAD+ <=> trans-Hexadec-2-enoyl-[acp] + NADH + H+ (R04969, EC 2.3.1.-). Catalysed by fatty acid synthase, bacteria type: fas.

Fatty acid biosynthesis, initiation (module M00082, partly present):
1) Acetyl-CoA => Malonyl-CoA. ATP + Acetyl-CoA + HCO3- <=> ADP + Orthophosphate + Malonyl-CoA (R00742, EC 6.4.1.2). Catalysed by acetyl-CoA/propionyl-CoA/long-chain acyl-CoA carboxylase, biotin carboxylase, biotin carboxyl carrier protein: BDP_0107, accC (BDP_0360).
2) Malonyl-CoA => Malonyl-[acyl-carrier protein]. Malonyl-CoA + Acyl-carrier protein <=> CoA + Malonyl-[acyl-carrier protein] (R01626, EC 2.3.1.-). Catalysed by fatty acid synthase, bacteria type: fas.
3) From the substrate of step 1: Acetyl-CoA => Acetyl-[acyl-carrier protein]. Acetyl-CoA + Acyl-carrier protein <=> CoA + Acetyl-[acyl-carrier protein] (R01624, EC 2.3.1.-). Catalysed by fatty acid synthase, bacteria type: fas.
4) Acetyl-[acyl-carrier protein] + Malonyl-[acyl-carrier protein] => Acetoacetyl-[acp]. Reaction R04355 (fas), as in step 1 of module M00083.

Further reactions:
  Hexadecanoic acid => Palmitoyl-CoA. ATP + Hexadecanoic acid + CoA <=> AMP + Palmitoyl-CoA + Diphosphate (R01280, EC 6.2.1.3). Catalysed by long-chain-fatty-acid---CoA ligase: BDP_1047, fadH3 (BDP_1204), fadD1 (BDP_1209), fadD (BDP_1917).
  Hexadecanoyl-[acp] => 3-Oxostearoyl-[acp]. Hexadecanoyl-[acp] + Malonyl-[acyl-carrier protein] <=> 3-Oxostearoyl-[acp] + Acyl-carrier protein + CO2 (R07762, EC 2.3.1.-). Catalysed by fatty acid synthase, bacteria type: fas.
  3-Oxostearoyl-[acp] => (3R)-3-Hydroxyoctadecanoyl-[acyl-carrier protein]. 3-Oxostearoyl-[acp] + NADPH + H+ <=> (3R)-3-Hydroxyoctadecanoyl-[acyl-carrier protein] + NADP+ (R07763, EC 2.3.1.-). Catalysed by fatty acid synthase, bacteria type: fas.
  (3R)-3-Hydroxyoctadecanoyl-[acyl-carrier protein] => (2E)-Octadecenoyl-[acp]. (3R)-3-Hydroxyoctadecanoyl-[acyl-carrier protein] <=> (2E)-Octadecenoyl-[acp] + H2O (R07764, EC 2.3.1.-). Catalysed by fatty acid synthase, bacteria type: fas.
  (2E)-Octadecenoyl-[acp] => Octadecanoyl-[acyl-carrier protein]. (2E)-Octadecenoyl-[acp] + NADH + H+ <=> Octadecanoyl-[acyl-carrier protein] + NAD+ (R07765, EC 2.3.1.-). Catalysed by fatty acid synthase, bacteria type: fas.
  Hexadecanoyl-[acp] => Palmitoyl-CoA. Hexadecanoyl-[acp] + CoA <=> Palmitoyl-CoA + Acyl-carrier protein (R10700, EC 2.3.1.-). Catalysed by fatty acid synthase, bacteria type: fas.

Modules complete in this genome:
  beta-Oxidation, acyl-CoA synthesis (M00086)
  Fatty acid biosynthesis, elongation (M00083)
